R_bromii_L263 (cumbof/muODE): 4-hydroxy-2(1H)-quinolone biosynthesis
Organism: an organism or community that the file does not name
4 reactions and 3 genes.

reaction | equation | compartment | EC | gene rule | PMID
chorismate pyruvate-lyase (amino-accepting; anthranilate-forming) | NH3 + Chorismate => H2O + H+ + Pyruvate + Anthranilate | cytosol | 4.1.3.27 | NZ_DS480321_1_54 and NZ_DS480321_1_55 | -
Anthranilate:CoA ligase (AMP-forming) | ATP + CoA + Anthranilate => PPi + AMP + Anthranilyl-CoA | cytosol | 6.2.1.32 | NZ_DS480325_1_127 | -
Chorismate pyruvate-lyase (amino-accepting) | L-Glutamine + Chorismate => H+ + Pyruvate + L-Glutamate + Anthranilate | cytosol | 4.1.3.27 | NZ_DS480321_1_54 and NZ_DS480321_1_55 | -
N-Methylanthranilate:CoA ligase (AMP-forming) | ATP + CoA + N-Methylanthranilate => PPi + AMP + N-Methylanthraniloyl-CoA | cytosol | 6.2.1.32 | NZ_DS480325_1_127 | -